# Metabolic pathways - Miscanthus floridulus (part 8 of 14)
KEGG pathway mflo01100
Organism: Miscanthus floridulus (Eukaryotes > Plants > Monocots > Grass family)
Projected from a reference pathway through KEGG orthologs, so not all of it need apply to this organism.

Flavanone biosynthesis, p-coumaroyl-CoA => liquiritigenin (module M00940, partly present)
(2) Isoliquiritigenin <=> Liquiritigenin (R06556, EC 5.5.1.6). Catalysed by chalcone isomerase: 136479675, 136479985, 136482355, 136504941, 136508360, 136508473, 136537718, 136537732.

Assimilatory sulfate reduction, plants, sulfate => H2S (module M00987, partly present)
(1) Sulfate <=> Adenylyl sulfate. ATP + Sulfate <=> Diphosphate + Adenylyl sulfate (R00529, EC 2.7.7.4). Catalysed by 3'-phosphoadenosine 5'-phosphosulfate synthase: 136460400, 136494284, 136497511, 136518678, 136518742.
(2) Adenylyl sulfate <=> Sulfite. Reaction R05717. No gene is listed for this step.
(3) Sulfite <=> Hydrogen sulfide. Hydrogen sulfide + 6 Oxidized ferredoxin + 3 H2O <=> Sulfite + 6 Reduced ferredoxin + 6 H+ (R00859, EC 1.8.7.1). Catalysed by sulfite reductase (ferredoxin): 136516274.

Further reactions
trans-Hex-2-enoyl-CoA <=> Hexanoyl-CoA. trans-Hex-2-enoyl-CoA + NADPH + H+ <=> Hexanoyl-CoA + NADP+ (R06985, EC 1.3.1.38). Catalysed by mitochondrial enoyl-[acyl-carrier protein] reductase / trans-2-enoyl-CoA reductase: 136471846, 136476337, 136501743.
trans-Oct-2-enoyl-CoA <=> Octanoyl-CoA. Octanoyl-CoA + NADP+ <=> trans-Oct-2-enoyl-CoA + NADPH + H+ (R03776, EC 1.3.1.38). Catalysed by mitochondrial enoyl-[acyl-carrier protein] reductase / trans-2-enoyl-CoA reductase: 136471846, 136476337, 136501743.
trans-Dec-2-enoyl-CoA <=> Decanoyl-CoA. Decanoyl-CoA + NADP+ <=> trans-Dec-2-enoyl-CoA + NADPH + H+ (R04753, EC 1.3.1.38). Catalysed by mitochondrial enoyl-[acyl-carrier protein] reductase / trans-2-enoyl-CoA reductase: 136471846, 136476337, 136501743.
2-trans-Dodecenoyl-CoA <=> Lauroyl-CoA. Lauroyl-CoA + NADP+ <=> 2-trans-Dodecenoyl-CoA + NADPH + H+ (R03856, EC 1.3.1.38). Catalysed by mitochondrial enoyl-[acyl-carrier protein] reductase / trans-2-enoyl-CoA reductase: 136471846, 136476337, 136501743.
trans-Tetradec-2-enoyl-CoA <=> Tetradecanoyl-CoA. Tetradecanoyl-CoA + NADP+ <=> trans-Tetradec-2-enoyl-CoA + NADPH + H+ (R03989, EC 1.3.1.38). Catalysed by mitochondrial enoyl-[acyl-carrier protein] reductase / trans-2-enoyl-CoA reductase: 136471846, 136476337, 136501743.
trans-Hexadec-2-enoyl-CoA <=> Palmitoyl-CoA. Palmitoyl-CoA + NADP+ <=> trans-Hexadec-2-enoyl-CoA + NADPH + H+ (R01278, EC 1.3.1.38). Catalysed by mitochondrial enoyl-[acyl-carrier protein] reductase / trans-2-enoyl-CoA reductase: 136471846, 136476337, 136501743.
Zymosterol <=> Fecosterol. S-Adenosyl-L-methionine + Zymosterol <=> S-Adenosyl-L-homocysteine + Fecosterol (R04427, EC 2.1.1.41). Catalysed by sterol 24-C-methyltransferase: 136486773, 136513377, 136517854, 136535197, 136545482, 136549562, 136549565.
Succinate semialdehyde <=> 4-Hydroxybutanoic acid. 4-Hydroxybutanoic acid + NADP+ <=> Succinate semialdehyde + H+ + NADPH (R09281, EC 1.1.1.-). Catalysed by glyoxylate/succinic semialdehyde reductase: 136467161, 136467177, 136473870, 136473973, 136530689.
Citrate <=> Acetyl-CoA. ATP + Citrate + CoA <=> ADP + Orthophosphate + Acetyl-CoA + Oxaloacetate (R00352, EC 2.3.3.8). Catalysed by ATP citrate (pro-S)-lyase: 136449887, 136455973, 136482753, 136484180, 136485662, 136485812, 136504356, 136504879.
2-Oxoglutarate <=> L-Glutamate. L-Glutamate + NADP+ + H2O <=> 2-Oxoglutarate + Ammonia + NADPH + H+ (R00248, EC 1.4.1.3, 1.4.1.4). Catalysed by glutamate dehydrogenase (NAD(P)+): 136478106, 136491247, 136530698; glutamate dehydrogenase (NADP+): 136450037, 136532618.
Isopentenyl phosphate <=> Isopentenyl diphosphate. ATP + Isopentenyl phosphate <=> ADP + Isopentenyl diphosphate (R10093, EC 2.7.4.26). Catalysed by isopentenyl phosphate kinase: 136453044, 136453303.
Delta1-Piperideine-2-carboxylate <=> L-Pipecolate. L-Pipecolate + NADP+ <=> Delta1-Piperideine-2-carboxylate + NADPH + H+ (R02203, EC 1.5.1.1). Catalysed by 1-piperideine-2-carboxylate/1-pyrroline-2-carboxylate reductase [NAD(P)H]: 136493079.
2-Oxoadipate <=> (R)-2-Hydroxyglutarate. 2-Oxoadipate + Oxygen <=> (R)-2-Hydroxyglutarate + CO2 (R13011, EC 1.13.11.93). Catalysed by 2-oxoadipate dioxygenase/decarboxylase: 136536438.
Dodecanoyl-[acyl-carrier protein] <=> Dodecanoic acid. Dodecanoyl-[acyl-carrier protein] + H2O <=> Acyl-carrier protein + Dodecanoic acid (R04014, EC 3.1.2.14, 3.1.2.21). Catalysed by fatty acyl-ACP thioesterase B: 136466834, 136520594, 136527573, 136527911, 136528504, 136528554, 136532613, 136545692, 136545759.
(+)-Pinoresinol <=> Lariciresinol. Lariciresinol + NADP+ <=> (+)-Pinoresinol + NADPH + H+ (R10225, EC 1.23.1.1). Catalysed by pinoresinol/lariciresinol reductase: 136502557, 136504171, 136504520, 136504577, 136504849, 136505247.
Lariciresinol <=> Secoisolariciresinol. Secoisolariciresinol + NADP+ <=> Lariciresinol + NADPH + H+ (R10226, EC 1.23.1.2). Catalysed by pinoresinol/lariciresinol reductase: 136502557, 136504171, 136504520, 136504577, 136504849, 136505247.
Xylitol <=> D-Xylulose. Xylitol + NAD+ <=> D-Xylulose + NADH + H+ (R01896, EC 1.1.1.14). Catalysed by L-iditol 2-dehydrogenase: 136476995, 136500488.
D-Xylulose <=> D-Xylulose 5-phosphate. ATP + D-Xylulose <=> ADP + D-Xylulose 5-phosphate (R01639, EC 2.7.1.17). Catalysed by xylulokinase: 136508976, 136508992, 136547115, 136547334, 136547352, 136552808.
(GlcNAc)3 (Man)5 (Asn)1 <=> (GlcNAc)3 (Man)3 (Asn)1. G00013 + 2 H2O <=> G00014 + 2 alpha-D-Mannose (R05984, EC 3.2.1.114). Catalysed by alpha-mannosidase II: 136522945.
(GlcNAc)3 (Man)3 (Asn)1 <=> (GlcNAc)4 (Man)3 (Asn)1. UDP-N-acetyl-D-glucosamine + G00014 <=> UDP + G00015 (R05985, EC 2.4.1.143). Catalysed by alpha-1,6-mannosyl-glycoprotein beta-1,2-N-acetylglucosaminyltransferase: 136475097.
(GlcNAc)4 (Man)3 (Asn)1 <=> (GlcNAc)5 (Man)3 (Asn)1. UDP-N-acetyl-D-glucosamine + G00015 <=> UDP + G00019 (R05986, EC 2.4.1.144). Catalysed by beta-1,4-mannosyl-glycoprotein beta-1,4-N-acetylglucosaminyltransferase: 136462313, 136467236, 136477617, 136490796, 136505447, 136508845.
Heparan sulfate <=> (GlcA)2 (GlcN)1 (GlcNAc)1 (LIdoA)1 (S)4. Heparan sulfate + H2O <=> Heparan sulfate + G13034 (R07811, EC 3.2.1.166). Catalysed by heparanase: 136467926, 136478277, 136504294, 136505690, 136509548, 136509636, 136521231, 136521415, 136528364, 136528839, 136535526, 136550247.
(GlcA)2 (GlcNAc)2 (S)2 <=> (GlcA)2 (GlcNAc)1 (S)2. G13038 + H2O <=> G13039 + N-Acetyl-D-glucosamine (R07816, EC 3.2.1.50). Catalysed by alpha-N-acetylglucosaminidase: 136492606, 136496369, 136530995, 136543463, 136544738.
5-Carboxy-2-pentenoyl-CoA <=> (3S)-3-Hydroxyadipyl-CoA. 5-Carboxy-2-pentenoyl-CoA + H2O <=> (3S)-3-Hydroxyadipyl-CoA (R06942, EC 4.2.1.17). Catalysed by enoyl-CoA hydratase: 136466477, 136540049, 136540061.
(3S)-3-Hydroxyadipyl-CoA <=> 3-Oxoadipyl-CoA. (3S)-3-Hydroxyadipyl-CoA + NAD+ <=> 3-Oxoadipyl-CoA + NADH + H+ (R06941, EC 1.1.1.157). Catalysed by 3-hydroxybutyryl-CoA dehydrogenase: 136453178, 136456698, 136533415.
(2S,3R)-3-Hydroxybutane-1,2,3-tricarboxylate <=> Succinate. (2S,3R)-3-Hydroxybutane-1,2,3-tricarboxylate <=> Pyruvate + Succinate (R00409, EC 4.1.3.30). Catalysed by isocitrate/methylisocitrate lyase: 136546871, 136552460.
Oxaloacetate <=> Phosphoenolpyruvate. ATP + Oxaloacetate <=> ADP + Phosphoenolpyruvate + CO2 (R00341, EC 4.1.1.49). Catalysed by phosphoenolpyruvate carboxykinase (ATP): 136540243.
N-Acetyl-L-citrulline <=> L-Citrulline. N-Acetyl-L-citrulline + H2O <=> Acetate + L-Citrulline (R09107, EC 3.5.1.16). Catalysed by acetylornithine deacetylase: 136464171.
Indoleglycerol phosphate <=> Indole. Indoleglycerol phosphate <=> Indole + D-Glyceraldehyde 3-phosphate (R02340, EC 4.1.2.8, 4.2.1.20). Catalysed by tryptophan synthase alpha chain: 136544731, 136545321, 136551002; tryptophan synthase beta chain: 136476527, 136500347; tryptophan synthase beta chain: 136521971, 136527579, 136528792; indole-3-glycerol-phosphate lyase: 136478520.
DIBOA <=> DIBOA-glucoside. UDP-glucose + DIBOA <=> UDP + DIBOA-glucoside (R07426, EC 2.4.1.202). Catalysed by UDP-glucosyltransferase BX8/BX9: 136481097, 136481105, 136520960, 136532876, 136537698, 136549539, 136551155.
Acetate <=> Acetyl-CoA. ATP + Acetate + CoA <=> AMP + Diphosphate + Acetyl-CoA (R00235, EC 6.2.1.1). Catalysed by acetyl-CoA synthetase: 136467102, 136473672, 136477345, 136494874, 136496587; acetate/butyrate---CoA ligase: 136532794, 136532808.
5,10-Methylenetetrahydrofolate <=> 5-Methyltetrahydrofolate. 5-Methyltetrahydrofolate + NAD+ <=> 5,10-Methylenetetrahydrofolate + NADH + H+ (R07168, EC 1.5.1.54). Catalysed by methylenetetrahydrofolate reductase (NADH): 136487094, 136488233, 136515835.
2-Oxo-3-hydroxy-4-phosphobutanoate <=> O-Phospho-4-hydroxy-L-threonine. O-Phospho-4-hydroxy-L-threonine + 2-Oxoglutarate <=> 2-Oxo-3-hydroxy-4-phosphobutanoate + L-Glutamate (R05085, EC 2.6.1.52). Catalysed by phosphoserine aminotransferase: 136506996, 136507004, 136507404, 136540633.
Pyridoxine phosphate <=> Pyridoxal phosphate. Pyridoxine phosphate + Oxygen <=> Hydrogen peroxide + Pyridoxal phosphate (R00278, EC 1.4.3.5). Catalysed by pyridoxamine 5'-phosphate oxidase: 136509347, 136540788.
D-Glyceraldehyde 3-phosphate <=> 3-Phospho-D-glycerate. D-Glyceraldehyde 3-phosphate + NADP+ + H2O <=> 3-Phospho-D-glycerate + NADPH + H+ (R01058, EC 1.2.1.9). Catalysed by glyceraldehyde-3-phosphate dehydrogenase (NADP+): 136457313, 136477155, 136500799.
2-trans,6-trans-Farnesal <=> Farnesoic acid. 2-trans,6-trans-Farnesal + NAD+ + H2O <=> Farnesoic acid + NADH + H+ (R08146, EC 1.2.1.3). Catalysed by aldehyde dehydrogenase (NAD+): 136474464, 136474487, 136481633, 136481640, 136486456, 136492220, 136497237, 136497409, 136508151, 136520222, 136527174, 136547525, 136547571.
Carbamoyl phosphate <=> N-Carbamoyl-L-aspartate. Carbamoyl phosphate + L-Aspartate <=> Orthophosphate + N-Carbamoyl-L-aspartate (R01397, EC 2.1.3.2). Catalysed by aspartate carbamoyltransferase catalytic subunit: 136471782, 136471880, 136501468.
N-Carbamoyl-L-aspartate <=> (S)-Dihydroorotate. (S)-Dihydroorotate + H2O <=> N-Carbamoyl-L-aspartate (R01993, EC 3.5.2.3). Catalysed by dihydroorotase: 136450449, 136453226, 136458986.
(S)-Dihydroorotate <=> Orotate. (S)-Dihydroorotate + Quinone <=> Orotate + Hydroquinone (R01868, EC 1.3.5.2). Catalysed by dihydroorotate dehydrogenase: 136494110, 136494228, 136497981.
Orotate + 5-Phospho-alpha-D-ribose 1-diphosphate <=> Orotidine 5'-phosphate. Orotidine 5'-phosphate + Diphosphate <=> Orotate + 5-Phospho-alpha-D-ribose 1-diphosphate (R01870, EC 2.4.2.10). Catalysed by uridine monophosphate synthetase: 136454020, 136454022, 136457214, 136459913, 136459914, 136460010.
Orotidine 5'-phosphate <=> UMP. Orotidine 5'-phosphate <=> UMP + CO2 (R00965, EC 4.1.1.23). Catalysed by uridine monophosphate synthetase: 136454020, 136454022, 136457214, 136459913, 136459914, 136460010.
Starch <=> Maltodextrin. Starch + n H2O <=> (n+1) Maltodextrin (R11261, EC 3.2.1.68). Catalysed by isoamylase: 136472742, 136499132, 136500920, 136511835, 136516710, 136542043.
L-Threonine <=> 2-Oxobutanoate. L-Threonine <=> 2-Oxobutanoate + Ammonia (R00996, EC 4.3.1.19). Catalysed by threonine dehydratase: 136458329, 136474713, 136475410, 136510492, 136538193.
L-Tyrosine <=> Tyramine. L-Tyrosine <=> Tyramine + CO2 (R00736, EC 4.1.1.28). Catalysed by aromatic-L-amino-acid/L-tryptophan decarboxylase: 136454465, 136454468, 136472271, 136472329, 136472331, 136472332, 136472333, 136472335, 136480633, 136480655, 136481126, 136482861, 136483131, 136489473, 136489494, 136501529, 136501733, 136501827, 136502034, 136532582, 136541697.
(2R)-3-Sulfolactate <=> 3-Sulfopyruvate. (2R)-3-Sulfolactate + NAD+ <=> 3-Sulfopyruvate + NADH + H+ (R07136, EC 1.1.1.37). Catalysed by malate dehydrogenase: 136491206, 136491271, 136495464, 136526304; malate dehydrogenase: 136470896, 136471900, 136477162, 136498941, 136502770, 136506721, 136506784, 136509915, 136516718, 136516819, 136517193, 136550441.
O-Phospho-L-homoserine <=> L-Threonine. O-Phospho-L-homoserine + H2O <=> L-Threonine + Orthophosphate (R01466, EC 4.2.3.1). Catalysed by threonine synthase: 136452754, 136452865, 136511702, 136517231, 136517412.
8-Amino-7-(carboxyamino)nonanoate <=> Dethiobiotin. 8-Amino-7-(carboxyamino)nonanoate + ATP <=> Dethiobiotin + ADP + Orthophosphate (R12934, EC 6.3.3.3). Catalysed by bifunctional dethiobiotin synthetase / spermidine---8-amino-7-oxononanoate transaminase: 136540440.
N-Acetyl-alpha-D-galactosamine 1-phosphate <=> UDP-N-acetyl-D-galactosamine. UTP + N-Acetyl-alpha-D-galactosamine 1-phosphate <=> Diphosphate + UDP-N-acetyl-D-galactosamine (R10183, EC 2.7.7.83). Catalysed by UDP-N-acetylglucosamine/UDP-N-acetylgalactosamine diphosphorylase: 136491422, 136491452, 136496335, 136500451, 136500745.
Testosterone <=> Dihydrotestosterone. Dihydrotestosterone + NADP+ <=> Testosterone + NADPH + H+ (R02497, EC 1.3.1.22). Catalysed by 3-oxo-5-alpha-steroid 4-dehydrogenase 3 / polyprenol reductase: 136493509, 136531176.
1D-myo-Inositol 1,3,4,5-tetrakisphosphate <=> 1D-myo-Inositol 1,3,4-trisphosphate. 1D-myo-Inositol 1,3,4,5-tetrakisphosphate + H2O <=> 1D-myo-Inositol 1,3,4-trisphosphate + Orthophosphate (R03430, EC 3.1.3.56). Catalysed by type I inositol polyphosphate 5-phosphatase IP5P1/2: 136549702.
1D-myo-Inositol 1,3,4-trisphosphate <=> D-myo-Inositol 3,4-bisphosphate. 1D-myo-Inositol 1,3,4-trisphosphate + H2O <=> D-myo-Inositol 3,4-bisphosphate + Orthophosphate (R03427, EC 3.1.3.57). Catalysed by 3'(2'), 5'-bisphosphate nucleotidase / inositol polyphosphate 1-phosphatase: 136503266, 136504369, 136506719, 136506768.
1D-myo-Inositol 3-phosphate <=> myo-Inositol. 1D-myo-Inositol 3-phosphate + H2O <=> myo-Inositol + Orthophosphate (R01187, EC 3.1.3.25). Catalysed by myo-inositol-1(or 4)-monophosphatase: 136468607; inositol-phosphate phosphatase / L-galactose 1-phosphate phosphatase: 136472011, 136538268, 136538678; inositol-phosphate phosphatase / L-galactose 1-phosphate phosphatase / histidinol-phosphatase: 136458031.
L-Arginine <=> Agmatine. L-Arginine <=> Agmatine + CO2 (R00566, EC 4.1.1.19). Catalysed by arginine decarboxylase: 136523080, 136529216.
N4-Acetylaminobutanal <=> 4-Acetamidobutanoate. N4-Acetylaminobutanal + NAD+ + H2O <=> 4-Acetamidobutanoate + NADH + H+ (R05050, EC 1.2.1.3). Catalysed by aldehyde dehydrogenase (NAD+): 136474464, 136474487, 136481633, 136481640, 136486456, 136492220, 136497237, 136497409, 136508151, 136520222, 136527174, 136547525, 136547571; aldehyde dehydrogenase family 7 member A1: 136535291, 136541987, 136549888.
5-Hydroxy-L-tryptophan <=> Serotonin. 5-Hydroxy-L-tryptophan <=> Serotonin + CO2 (R02701, EC 4.1.1.28). Catalysed by aromatic-L-amino-acid/L-tryptophan decarboxylase: 136454465, 136454468, 136472271, 136472329, 136472331, 136472332, 136472333, 136472335, 136480633, 136480655, 136481126, 136482861, 136483131, 136489473, 136489494, 136501529, 136501733, 136501827, 136502034, 136532582, 136541697.
3,4-Dihydroxy-L-phenylalanine <=> Dopamine. 3,4-Dihydroxy-L-phenylalanine <=> Dopamine + CO2 (R02080, EC 4.1.1.28). Catalysed by aromatic-L-amino-acid/L-tryptophan decarboxylase: 136454465, 136454468, 136472271, 136472329, 136472331, 136472332, 136472333, 136472335, 136480633, 136480655, 136481126, 136482861, 136483131, 136489473, 136489494, 136501529, 136501733, 136501827, 136502034, 136532582, 136541697.
Adenylyl sulfate <=> 3'-Phosphoadenylyl sulfate. ATP + Adenylyl sulfate <=> ADP + 3'-Phosphoadenylyl sulfate (R00509, EC 2.7.1.25). Catalysed by adenylylsulfate kinase: 136482691, 136482697, 136487080, 136504649, 136504976, 136535557, 136542542; 3'-phosphoadenosine 5'-phosphosulfate synthase: 136460400, 136494284, 136497511, 136518678, 136518742.
2,5-Dioxopentanoate <=> 2-Oxoglutarate. 2,5-Dioxopentanoate + NADP+ + H2O <=> 2-Oxoglutarate + NADPH + H+ (R00264, EC 1.2.1.3). Catalysed by aldehyde dehydrogenase (NAD+): 136474464, 136474487, 136481633, 136481640, 136486456, 136492220, 136497237, 136497409, 136508151, 136520222, 136527174, 136547525, 136547571.
GMP <=> Guanosine. GMP + H2O <=> Guanosine + Orthophosphate (R01227, EC 3.1.3.5). Catalysed by 5'/3'-nucleotidase: 136452778, 136452820, 136456445, 136549530.
C22970 <=> C22971. C22970 + H2O <=> C22971 + Hexadecanoic acid (R13398, EC 3.-.-.-). Catalysed by GPI inositol-deacylase: 136549716.
Canthaxanthin <=> Phoenicoxanthin. Canthaxanthin + 2 Reduced ferredoxin + H+ + Oxygen <=> Phoenicoxanthin + 2 Oxidized ferredoxin + H2O (R07568, EC 1.14.15.24). Catalysed by beta-carotene 3-hydroxylase: 136493514, 136509058, 136540749.
Phoenicoxanthin <=> Astaxanthin. Phoenicoxanthin + 2 Reduced ferredoxin + H+ + Oxygen <=> Astaxanthin + 2 Oxidized ferredoxin + H2O (R07572, EC 1.14.15.24). Catalysed by beta-carotene 3-hydroxylase: 136493514, 136509058, 136540749.
L-Arogenate <=> L-Tyrosine. L-Arogenate + NADP+ <=> L-Tyrosine + CO2 + NADPH + H+ (R00733, EC 1.3.1.78). Catalysed by arogenate dehydrogenase (NADP+), plant: 136520999, 136521114, 136521481, 136521807, 136526718, 136527166, 136528538, 136529301.
alpha-D-Glucose 6-phosphate <=> D-Glucose 1-phosphate. D-Glucose 1-phosphate <=> alpha-D-Glucose 6-phosphate (R00959, EC 5.4.2.2). Catalysed by phosphoglucomutase: 136456237, 136472474, 136474771, 136475379, 136481598, 136534379, 136542828.
Phosphatidyl-N-methylethanolamine <=> Phosphatidyl-N-dimethylethanolamine. S-Adenosyl-L-methionine + Phosphatidyl-N-methylethanolamine <=> S-Adenosyl-L-homocysteine + Phosphatidyl-N-dimethylethanolamine (R03424, EC 2.1.1.71). Catalysed by phosphatidyl-N-methylethanolamine N-methyltransferase: 136463780, 136499073.
Phosphatidyl-N-dimethylethanolamine <=> Phosphatidylcholine. S-Adenosyl-L-methionine + Phosphatidyl-N-dimethylethanolamine <=> S-Adenosyl-L-homocysteine + Phosphatidylcholine (R01320, EC 2.1.1.71). Catalysed by phosphatidyl-N-methylethanolamine N-methyltransferase: 136463780, 136499073.
L-Glutamate 5-semialdehyde <=> L-Glutamate. L-Glutamate 5-semialdehyde + NADP+ + H2O <=> L-Glutamate + NADPH + H+ (R13148, EC 1.2.1.88). Catalysed by 1-pyrroline-5-carboxylate dehydrogenase: 136516359.
N-Acetyl-D-glucosamine <=> N-Acetyl-D-glucosamine 6-phosphate. ATP + N-Acetyl-D-glucosamine <=> ADP + N-Acetyl-D-glucosamine 6-phosphate (R01201, EC 2.7.1.59). Catalysed by N-acetylglucosamine kinase: 136472299, 136472313, 136500676, 136541431, 136549376, 136549379.
D-Mannose <=> D-Mannose 6-phosphate. ATP + D-Mannose <=> ADP + D-Mannose 6-phosphate (R01326, EC 2.7.1.1). Catalysed by hexokinase: 136450439, 136450561, 136451096, 136455066, 136456528, 136457121, 136511932, 136513222, 136513590, 136514069, 136514118, 136517053, 136517648, 136517786.
Lactosylceramide <=> Globotriaosylceramide. UDP-D-galactose + Lactosylceramide <=> UDP + Globotriaosylceramide (R05960, EC 2.4.1.228). Catalysed by lactosylceramide 4-alpha-galactosyltransferase: 136490985.
UDP-glucuronate <=> UDP-D-galacturonate (R01385, EC 5.1.3.6). Catalysed by UDP-glucuronate 4-epimerase: 136467891, 136472882, 136475075, 136475318, 136476819, 136501481, 136521693, 136528183, 136534491, 136537138, 136540284, 136546558, 136548654, 136552076.
Hexadecanoic acid <=> Palmitoyl-CoA. ATP + Hexadecanoic acid + CoA <=> AMP + Palmitoyl-CoA + Diphosphate (R01280, EC 6.2.1.3). Catalysed by long-chain-fatty-acid---CoA ligase: 136450240, 136450245, 136450301, 136456311, 136456377, 136481559, 136482236, 136483333, 136483507, 136486104, 136486125, 136486922, 136487689, 136487823, 136489895, 136490104, 136504542, 136504596, 136506103, 136506817, 136511934, 136514367, 136514912, 136517292, 136518038, 136519676.
Ubiquinone + NADH + H+ => Ubiquinol + NAD+. Ubiquinone + NADH + H+ + 4 H+ <=> Ubiquinol + NAD+ + 4 H+ (R11945, EC 7.1.1.2). Catalysed by NADH-ubiquinone oxidoreductase chain 6: 136529497; NADH dehydrogenase (ubiquinone) Fe-S protein 1: 136474683, 136475447, 136519794; NADH dehydrogenase (ubiquinone) Fe-S protein 7: 136518592, 136518952; NADH dehydrogenase (ubiquinone) Fe-S protein 8: 136477179, 136477186, 136537942; NADH dehydrogenase (ubiquinone) flavoprotein 1: 136542698; NADH dehydrogenase (ubiquinone) flavoprotein 2: 136517711; NAD(P)H-quinone oxidoreductase subunit 1: ndhA (33912173); NAD(P)H-quinone oxidoreductase subunit 2: ndhB (33912184), ndhB (33912244); NAD(P)H-quinone oxidoreductase subunit 3: ndhC (33912175); NAD(P)H-quinone oxidoreductase subunit 4: ndhD (33912159); NAD(P)H-quinone oxidoreductase subunit 4L: ndhE (33912197); NAD(P)H-quinone oxidoreductase subunit 5: ndhF (33912236); NAD(P)H-quinone oxidoreductase subunit 6: ndhG (33912169); NAD(P)H-quinone oxidoreductase subunit H: ndhH (33912164); NAD(P)H-quinone oxidoreductase subunit I: ndhI (33912171); NAD(P)H-quinone oxidoreductase subunit J: ndhJ (33912261); NAD(P)H-quinone oxidoreductase subunit K: ndhK (33912174).
Ubiquinone + Succinate <=> Ubiquinol + Fumarate (R13223, EC 1.3.5.1). Catalysed by succinate dehydrogenase (ubiquinone) flavoprotein subunit: 136549356, 136549357; succinate dehydrogenase (ubiquinone) iron-sulfur subunit: 136476647, 136476652, 136501215.
D-Ribose 5-phosphate <=> 5-Phospho-alpha-D-ribose 1-diphosphate. ATP + D-Ribose 5-phosphate <=> AMP + 5-Phospho-alpha-D-ribose 1-diphosphate (R01049, EC 2.7.6.1). Catalysed by ribose-phosphate pyrophosphokinase: 136462531, 136520342, 136521285, 136527881, 136535465.
(Glc)3 (GlcNAc)2 (Man)9 (PP-Dol)1 + Protein asparagine <=> Dolichyl diphosphate + (Glc)3 (GlcNAc)2 (Man)9 (Asn)1. Protein asparagine + G00008 <=> Dolichyl diphosphate + G00009 (R05976, EC 2.4.99.18). Catalysed by dolichyl-diphosphooligosaccharide---protein glycosyltransferase: 136492754, 136497979, 136510023, 136514941, 136515104, 136535363; dolichyl-diphosphooligosaccharide---protein glycosyltransferase subunit DDOST/WBP1: 136545456.
ADP + Orthophosphate <=> ATP + H2O. ATP + H2O <=> ADP + Orthophosphate (R00086, EC 3.6.1.5). Catalysed by apyrase: 136477161, 136498297, 136500663, 136539787; apyrase: 136479666, 136481738, 136481777, 136505279, 136508229, 136508307, 136532054, 136545381, 136547503, 136552936.
Plastoquinol + Oxidized plastocyanin => Plastoquinone + Reduced plastocyanin. Plastoquinol + 2 Oxidized plastocyanin + 2 H+ <=> Plastoquinone + 2 Reduced plastocyanin + 4 H+ (R03817, EC 7.1.1.6). Catalysed by cytochrome b6-f complex iron-sulfur subunit: 136471561, 136471644, 136512160, 136512744, 136518077.
Plastoquinone + H2O => Plastoquinol + Oxygen. 2 H2O + 2 Plastoquinone + 4 hn <=> Oxygen + 2 Plastoquinol (R09503, EC 1.10.3.9). Catalysed by photosystem II P680 reaction center D1 protein: psbA (33912151); photosystem II P680 reaction center D2 protein: psbD (33912284).
Reduced plastocyanin + Oxidized ferredoxin => Oxidized plastocyanin + Reduced ferredoxin. Reduced plastocyanin + Oxidized ferredoxin + hn <=> Oxidized plastocyanin + Reduced ferredoxin (R09542, EC 1.97.1.12). Catalysed by photosystem I P700 chlorophyll a apoprotein A1: psaA (33912196); photosystem I P700 chlorophyll a apoprotein A2: psaB (33912235); photosystem I iron-sulfur center: psaC (33912168).
D-Ribose 5-phosphate + D-Glyceraldehyde 3-phosphate + L-Glutamine <=> Pyridoxal phosphate. D-Ribose 5-phosphate + D-Glyceraldehyde 3-phosphate + L-Glutamine <=> Pyridoxal phosphate + L-Glutamate + 3 H2O + Orthophosphate (R10089, EC 4.3.3.6). Catalysed by pyridoxal 5'-phosphate synthase pdxS subunit: 136507660, 136541339, 136549296, 136550757; pyridoxal 5'-phosphate synthase pdxT subunit: 136462493, 136462661, 136471015.
L-Lysine <=> N6-(L-1,3-Dicarboxypropyl)-L-lysine. N6-(L-1,3-Dicarboxypropyl)-L-lysine + NADP+ + H2O <=> L-Lysine + 2-Oxoglutarate + NADPH + H+ (R00716, EC 1.5.1.8). Catalysed by alpha-aminoadipic semialdehyde synthase: 136478215, 136478247.
N6-(L-1,3-Dicarboxypropyl)-L-lysine <=> L-2-Aminoadipate 6-semialdehyde. N6-(L-1,3-Dicarboxypropyl)-L-lysine + NAD+ + H2O <=> L-Glutamate + L-2-Aminoadipate 6-semialdehyde + NADH + H+ (R02313, EC 1.5.1.9). Catalysed by alpha-aminoadipic semialdehyde synthase: 136478215, 136478247.
L-2-Aminoadipate 6-semialdehyde <=> L-2-Aminoadipate. L-2-Aminoadipate 6-semialdehyde + NAD+ + H2O <=> L-2-Aminoadipate + NADH + H+ (R03102, EC 1.2.1.31). Catalysed by aldehyde dehydrogenase family 7 member A1: 136535291, 136541987, 136549888.
L-2-Aminoadipate 6-semialdehyde <=> L-2-Aminoadipate. L-2-Aminoadipate 6-semialdehyde + NADP+ + H2O <=> L-2-Aminoadipate + NADPH + H+ (R03103, EC 1.2.1.31). Catalysed by aldehyde dehydrogenase family 7 member A1: 136535291, 136541987, 136549888.
2-Oxoadipate <=> Glutaryl-CoA. 2-Oxoadipate + CoA + NAD+ <=> Glutaryl-CoA + CO2 + NADH + H+ (R01933, EC 1.2.1.-). Catalysed by dihydrolipoyl dehydrogenase: 136449922, 136449943, 136510535, 136512245, 136512484, 136516700, 136516838; 2-oxoglutarate dehydrogenase E2 component (dihydrolipoamide succinyltransferase): 136491313, 136494817.
Malonyl-[acyl-carrier protein] + Hexadecanoyl-[acp] <=> 3-Oxostearoyl-[acp]. Hexadecanoyl-[acp] + Malonyl-[acyl-carrier protein] <=> 3-Oxostearoyl-[acp] + Acyl-carrier protein + CO2 (R07762, EC 2.3.1.179). Catalysed by 3-oxoacyl-[acyl-carrier-protein] synthase II: 136462954, 136466797, 136471338, 136520225, 136527105, 136530431, 136533071, 136542253, 136542299, 136542612, 136547241, 136550380, 136550424.
3-Oxostearoyl-[acp] <=> (3R)-3-Hydroxyoctadecanoyl-[acyl-carrier protein]. 3-Oxostearoyl-[acp] + NADPH + H+ <=> (3R)-3-Hydroxyoctadecanoyl-[acyl-carrier protein] + NADP+ (R07763, EC 1.1.1.100). Catalysed by 3-oxoacyl-[acyl-carrier protein] reductase: 136464684, 136467057, 136473858, 136487942, 136487998, 136488008, 136494727, 136496991, 136503317, 136505682, 136536694, 136536708, 136538982, 136538988, 136538991, 136539626, 136541259, 136546051.
(3R)-3-Hydroxyoctadecanoyl-[acyl-carrier protein] <=> (2E)-Octadecenoyl-[acp]. (3R)-3-Hydroxyoctadecanoyl-[acyl-carrier protein] <=> (2E)-Octadecenoyl-[acp] + H2O (R07764, EC 2.3.1.-, 4.2.1.-). Catalysed by 3-hydroxyacyl-[acyl-carrier-protein] dehydratase: 136471838, 136471938, 136501288, 136514288, 136518189, 136518312.
(2E)-Octadecenoyl-[acp] <=> Octadecanoyl-[acyl-carrier protein]. (2E)-Octadecenoyl-[acp] + NADH + H+ <=> Octadecanoyl-[acyl-carrier protein] + NAD+ (R07765, EC 1.3.1.9). Catalysed by enoyl-[acyl-carrier protein] reductase I: 136500424, 136548541.
Octadecanoyl-[acyl-carrier protein] <=> Octadecanoic acid. Octadecanoyl-[acyl-carrier protein] + H2O <=> Acyl-carrier protein + Octadecanoic acid (R08163, EC 3.1.2.14). Catalysed by fatty acyl-ACP thioesterase A: 136546562, 136546563, 136549979, 136552079.
Octanoyl-[acp] <=> Octanoic acid. Octanoyl-[acp] + H2O <=> Acyl-carrier protein + Octanoic acid (R08157, EC 3.1.2.21). Catalysed by fatty acyl-ACP thioesterase B: 136466834, 136520594, 136527573, 136527911, 136528504, 136528554, 136532613, 136545692, 136545759.
Decanoyl-[acp] <=> Decanoic acid. Decanoyl-[acp] + H2O <=> Acyl-carrier protein + Decanoic acid (R08158, EC 3.1.2.21). Catalysed by fatty acyl-ACP thioesterase B: 136466834, 136520594, 136527573, 136527911, 136528504, 136528554, 136532613, 136545692, 136545759.
Tetradecanoyl-[acp] <=> Tetradecanoic acid. Tetradecanoyl-[acp] + H2O <=> Acyl-carrier protein + Tetradecanoic acid (R08159, EC 3.1.2.14). Catalysed by fatty acyl-ACP thioesterase B: 136466834, 136520594, 136527573, 136527911, 136528504, 136528554, 136532613, 136545692, 136545759.
Hexadecanoyl-[acp] <=> Hexadecanoic acid. Hexadecanoyl-[acp] + H2O <=> Acyl-carrier protein + Hexadecanoic acid (R01706, EC 3.1.2.14). Catalysed by fatty acyl-ACP thioesterase B: 136466834, 136520594, 136527573, 136527911, 136528504, 136528554, 136532613, 136545692, 136545759.
Hexadecanoic acid <=> Palmitoyl-CoA. Palmitoyl-CoA + H2O <=> CoA + Hexadecanoic acid (R01274, EC 3.1.2.2, 3.1.2.22). Catalysed by acyl-coenzyme A thioesterase 1/2/4: 136491277, 136493365, 136493473, 136496975; palmitoyl-protein thioesterase: 136540342.
Palmitoyl-CoA + Retinol <=> CoA + Retinyl palmitate (R02367, EC 2.3.1.76). Catalysed by diacylglycerol O-acyltransferase 1: 136520730, 136523045, 136527157.
Retinol <=> Retinal. Retinol + NAD+ <=> Retinal + NADH + H+ (R02124, EC 1.1.1.1). Catalysed by S-(hydroxymethyl)glutathione dehydrogenase / alcohol dehydrogenase: 136467963, 136478337, 136478341, 136505665, 136505687, 136535126, 136540494, 136540495, 136542627, 136547251, 136547253.
Links beta-Carotene and Zeaxanthin. beta-Carotene + 4 Reduced ferredoxin + 2 H+ + 2 Oxygen <=> Zeaxanthin + 4 Oxidized ferredoxin + 2 H2O (R09747, EC 1.14.15.24). Catalysed by beta-carotene 3-hydroxylase: 136493514, 136509058, 136540749.
Links Retinol and Retinyl ester. Acyl-CoA + Retinol <=> CoA + Retinyl ester (R02366, EC 2.3.1.76). Catalysed by diacylglycerol O-acyltransferase 1: 136520730, 136523045, 136527157.
11-cis-Retinol <=> 11-cis-Retinyl palmitate. Palmitoyl-CoA + 11-cis-Retinol <=> CoA + 11-cis-Retinyl palmitate (R08381, EC 2.3.1.76). Catalysed by diacylglycerol O-acyltransferase 1: 136520730, 136523045, 136527157.
Hexadecanoic acid <=> 16-Hydroxypalmitate. Hexadecanoic acid + [Reduced NADPH---hemoprotein reductase] + Oxygen <=> 16-Hydroxypalmitate + [Oxidized NADPH---hemoprotein reductase] + H2O (R09451, EC 1.14.14.80). Catalysed by long-chain fatty acid omega-monooxygenase: 136506669, 136540596.
Pantetheine 4'-phosphate <=> Dephospho-CoA. Dephospho-CoA + H2O <=> Pantetheine 4'-phosphate + AMP (R03036, EC 3.6.1.9). Catalysed by ectonucleotide pyrophosphatase/phosphodiesterase family member 1/3: 136451442.
Hexadecanoyl-[acp] <=> Hexadecenoyl-[acyl-carrier protein]. Hexadecanoyl-[acp] + 2 Reduced ferredoxin + Oxygen + 2 H+ <=> Hexadecenoyl-[acyl-carrier protein] + 2 Oxidized ferredoxin + 2 H2O (R08161, EC 1.14.19.2). Catalysed by acyl-[acyl-carrier protein] desaturase: 136451019, 136457043, 136459567, 136471972, 136477432, 136477445, 136490581, 136491566, 136494384, 136494754, 136496718, 136501214, 136522109, 136539257, 136539258, 136542636, 136549990.
Hexadecenoyl-[acyl-carrier protein] <=> (9Z)-Hexadecenoic acid. Hexadecenoyl-[acyl-carrier protein] + H2O <=> Acyl-carrier protein + (9Z)-Hexadecenoic acid (R08162, EC 3.1.2.14). Catalysed by fatty acyl-ACP thioesterase A: 136546562, 136546563, 136549979, 136552079.
Acetyl-CoA <=> Malonyl-CoA. Malonyl-CoA <=> Acetyl-CoA + CO2 (R00233, EC 4.1.1.9). Catalysed by malonyl-CoA decarboxylase: 136549813.
Malonyl-CoA <=> Very-long-chain 3-oxoacyl-CoA. Very-long-chain acyl-CoA + Malonyl-CoA <=> Very-long-chain 3-oxoacyl-CoA + CO2 + CoA (R10825, EC 2.3.1.199). Catalysed by 3-ketoacyl-CoA synthase: 136449997, 136452228, 136452242, 136452249, 136455062, 136456078, 136458325, 136464796, 136464835, 136466839, 136467672, 136475175, 136475998, 136476067, 136482207, 136483819, 136484046, 136484553, 136486953, 136487324, 136491624, 136492979, 136506587, 136506781, 136506912, 136507194, 136509910, 136510295, 136511499, 136511555, 136516240, 136519466, 136520458, 136520839, 136520886, 136521166, 136521576, 136521613, 136522244, 136522360, 136522625, 136523767, 136525243, 136525868, 136526133, 136526520, 136527368, 136527871, 136527968, 136528872, 136529565, 136532357, 136532358, 136534576, 136534682, 136535452, 136535614, 136536149, 136537106, 136539658, 136539659, 136539774, 136539775, 136539778, 136546084, 136546631, 136549886, 136552516.
Acetoacetyl-CoA <=> (S)-3-Hydroxybutanoyl-CoA. (S)-3-Hydroxybutanoyl-CoA + NADP+ <=> Acetoacetyl-CoA + NADPH + H+ (R01976, EC 1.1.1.157). Catalysed by 3-hydroxybutyryl-CoA dehydrogenase: 136453178, 136456698, 136533415.
beta-Sitosterol <=> Stigmasterol. beta-Sitosterol + NADPH + H+ + Oxygen <=> Stigmasterol + NADP+ + 2 H2O (R07489, EC 1.14.19.41). Catalysed by sterol 22-desaturase: 136451400, 136455075, 136457455.
24-Methylenecholesterol <=> 24-epi-Campesterol. 24-Methylenecholesterol + NADPH + H+ <=> 24-epi-Campesterol + NADP+ (R11096, EC 1.3.1.-). Catalysed by Delta24-sterol reductase: 136475216, 136475266, 136520386.
